One subsystem of NM10 (wtscott31/megasphaera-mjr8396c-gem), a genome-scale metabolic model of an organism or community that the file does not name: 3 reactions and 1 gene.

reaction | equation | compartment | EC | gene rule | PMID
(R)-4'-Phosphopantothenate:L-cysteine ligase | CTP + L-Cysteine + 4-phosphopantothenate -> 2 H+ + PPi + CMP + (R)-4'-Phosphopantothenoyl-L-cysteine | cytosol | 6.3.2.5 | APHY01000070_1_15 | -
N-[(R)-4'-Phosphopantothenoyl]-L-cysteine carboxy-lyase | H+ + (R)-4'-Phosphopantothenoyl-L-cysteine -> CO2 + Phosphopantetheine | cytosol | 4.1.1.36 | APHY01000070_1_15 | -
(R)-4'-Phosphopantothenate:L-cysteine ligase | ATP + L-Cysteine + 4-phosphopantothenate -> 2 H+ + AMP + PPi + (R)-4'-Phosphopantothenoyl-L-cysteine | cytosol | 6.3.2.5 | APHY01000070_1_15 | -

Subsystem: coenzyme A biosynthesis I (prokaryotic)